Reactions with no subsystem in Staphylococcus aureus subsp aureus 21282
Subsystem of AGORA2 Staphylococcus aureus subsp aureus 21282, a genome-scale metabolic model of Staphylococcus aureus subsp aureus 21282, version 2.01. It holds 15 reactions and 21 genes.

- ADP [cytosol] + 4 H+ [extracellular space] + phosphate [cytosol] -> ATP [cytosol] + H2O [cytosol] + 3 H+ [cytosol]. ATP synthase (four protons for one ATP) (EC 3.6.3.14), encoded by SA21282_RS12785 and SA21282_RS12780 and unknown gene and SA21282_RS12800 and unknown genes and SA21282_RS12790 and unknown gene and SA21282_RS12795. MetaNetX MNXR81785.
- 2 H+ [cytosol] + 0.5 O2 [cytosol] + Ubiquinol-8 [cytosol] -> H2O [cytosol] + 2 H+ [extracellular space] + Ubiquinone-8 [cytosol]. cytochrome oxidase bd (ubiquinol-8: 2 protons) (EC 1.10.3.14), encoded by 904753.3.2182.peg or 904753.3.2183_19.peg. MetaNetX MNXR55178.
- Hydrogen [cytosol] + 2 H+ [cytosol] + Ubiquinone-8 [cytosol] -> 2 H+ [extracellular space] + Ubiquinol-8 [cytosol]. hydrogenase (ubiquinone-8: 2 protons) (EC 1.12.99.6), encoded by unknown genes and SA21282_RS15200 and unknown genes. MetaNetX MNXR69266.
- H+ + NADH + Ubiquinone-8 -> NAD+ + Ubiquinol-8 in the cytosol. NADH dehydrogenase (ubiquinone-8 ) (EC 1.6.5.3), encoded by (SA21282_RS17300 or SA21282_RS17315) or SA21282_RS08530. MetaNetX MNXR83430.
- 2 H+ [cytosol] + Nitrate [cytosol] + Ubiquinol-8 [cytosol] -> H2O [cytosol] + 2 H+ [extracellular space] + Nitrite [cytosol] + Ubiquinone-8 [cytosol]. Nitrate reductase (Ubiquinol-8) (EC 1.7.99.4), encoded by 904753.3.467_1.peg or 904753.3.468_2.peg or 904753.3.469_4.peg or 904753.3.470_3.peg. MetaNetX MNXR55771.
- 5 H+ + 3 NADH + Nitrite -> 2 H2O + 3 NAD+ + Ammonium in the cytosol. nitrite Reductase (NADH) (EC 1.7.1.15), encoded by 904753.3.464_49.peg or 904753.3.465_52.peg. MetaNetX MNXR83471.
- 5 H+ + 3 NADPH + Nitrite -> 2 H2O + 3 NADP+ + Ammonium in the cytosol. Nitrite reductase (NADP) (EC 1.7.1.4), encoded by 904753.3.464_49.peg or 904753.3.465_52.peg. MetaNetX MNXR83472.
- 4 H+ [cytosol] + Menaquinol 8 [cytosol] + 0.5 O2 [cytosol] -> H2O [cytosol] + 4 H+ [extracellular space] + Menaquinone 8 [cytosol]. Cytochrome oxidase, proton pump (Menaquinol) (EC 1.10.3.12), encoded by 904753.3.2679_10.peg or 904753.3.2680_9.peg or 904753.3.2681_11.peg or 904753.3.2682_12.peg.
- H+ + Menaquinone 8 + NADH -> Menaquinol 8 + NAD+ in the cytosol. NADH dehydrogenase (menaquinone-8 & 0 protons) (EC 1.6.5.3), encoded by (SA21282_RS17315 or SA21282_RS17300) or SA21282_RS08530. MetaNetX MNXR83428.
- 2 H+ [cytosol] + Menaquinol 8 [cytosol] + 0.5 O2 [cytosol] -> H2O [cytosol] + 2 H+ [extracellular space] + Menaquinone 8 [cytosol]. cytochrome oxidase bd (menaquinol-8: 2 protons) (EC 1.10.3.12), encoded by 904753.3.2182.peg or 904753.3.2183_19.peg. MetaNetX MNXR68616.
- 0.0079397 10-Formyltetrahydrofolate + 0.0079397 2-Demethylmenaquinone 8 + 0.0079397 5-Methyltetrahydrofolate + 0.0079397 acyl carrier protein + 0.0018061 Peptidoglycan polymer (n subunits) + 0.0079397 Adenosylcobalamin + 0.0018061 Anteisoheptadecanoyllipoteichoic acid (n=24), linked, unsubstituted + 0.0018061 Anteisoheptadecanoyllipoteichoic acid (n=24), linked, N-acetyl-D-glucosamine + 0.0018061 Anteisoheptadecanoyllipoteichoic acid (n=24), linked, D-alanine substituted + 0.0018061 Anteisoheptadecanoyllipoteichoic acid (n=24), linked, glucose substituted + 0.26756 L-alanine + 0.0079397 S-Adenosyl-L-methionine + 0.1934 L-arginine + 0.14833 L-asparagine + 0.14833 L-aspartate + 41.2914 ATP + 0.0079397 calcium(2+) + 0.0079397 Chloride + 0.0085871 cardiolipin (tetraoctadecanoyl, n-C18:0) + 0.0085871 cardiolipin (14-methyl-hexadecanoyl, anteiso-C17) + 0.0085871 cardiolipin (15-methyl-hexadecanoyl, iso-C17) + 0.0079397 CoA + 0.0079397 Co2+ + 0.026124 CTP + 0.0079397 Cu2+ + 0.056954 L-cysteine + 0.018089 dATP + 0.0087892 dCTP + 0.0087892 dGTP + DNA replication + 0.018089 dTTP + 0.0079397 FAD + 0.0079397 Fe2+ + 0.0079397 Fe3+ + 0.261 L-glutamine + 0.261 L-glutamate + 0.40933 Glycine + 0.0018061 glycerol teichoic acid (n=45), linked, unsubstituted + 0.0018061 glycerol teichoic acid (n=45), linked, D-ala substituted + 0.0018061 glycerol teichoic acid (n=45), linked, glucose substituted + 0.0079397 Reduced glutathione + 0.042403 GTP + 41.257 H+ + 0.081948 L-histidine + 0.0018061 Isoheptadecanoyllipoteichoic acid (n=24), linked, unsubstituted + 0.0018061 Isoheptadecanoyllipoteichoic acid (n=24), linked, N-acetyl-D-glucosamine + 0.0018061 Isoheptadecanoyllipoteichoic acid (n=24), linked, D-alanine substituted + 0.0018061 Isoheptadecanoyllipoteichoic acid (n=24), linked, glucose substituted + 0.27043 L-isoleucine + 0.0079397 potassium + 0.34746 L-leucine + 0.3237 L-lysine + 0.1135 L-methionine + 0.0079397 magnesium + 0.0079397 Mn2+ + 0.0079397 Menaquinone 8 + 0.0079397 NAD+ + 0.0079397 NADP+ + 0.0085871 phosphatidylethanolamine (dioctadecanoyl, n-C18:0) + 0.0085871 Phosphatidylethanolamine (14-methyl-hexadecanoyl, anteiso-C17) + 0.0085871 Phosphatidylethanolamine (15-methyl-hexadecanoyl, iso-C17) + 0.0085871 Phosphatidylglycerol (dioctadecanoyl, n-C18:0) + 0.0085871 Phosphatidylglycerol (14-methyl-hexadecanoyl, anteiso-C17) + 0.0085871 Phosphatidylglycerol (15-methyl-hexadecanoyl, iso-C17) + 0.17619 L-phenylalanine + 0.0079397 Protoheme + 0.16103 L-proline + Protein biosynthesis + 0.0079397 Putrescine + 0.0079397 Pyridoxal 5-phosphate + 0.0079397 Ubiquinone-8 + 0.0079397 Riboflavin + RNA transcription + 0.21675 L-serine + 0.0079397 Siroheme + 0.0079397 sulfate + 0.0079397 Spermidine + 0.0018061 Stearoyllipoteichoic acid (n=24), linked, unsubstituted + 0.0018061 Stearoyllipoteichoic acid (n=24), linked, N-acetyl-D-glucosamine + 0.0018061 Stearoyllipoteichoic acid (n=24), linked, D-alanine substituted + 0.0018061 Stearoyllipoteichoic acid (n=24), linked, glucose substituted + 0.0018061 minor teichoic acid (acetylgalactosamine glucose phosphate, n=30) + 0.001806 teichuronic acid (GlcA + GalNac, 45 repeating unit) + 0.0079397 5,6,7,8-Tetrahydrofolate + 0.0079397 Thiamine diphosphate + 0.18684 L-threonine + 0.054496 L-tryptophan + 0.11104 L-tyrosine + 0.0018061 Undecaprenyl diphosphate + 0.001806 UDP-D-glucuronate + 0.028225 UTP + 0.30772 L-valine + 0.0079397 Zinc -> 0.0072242 Peptidoglycan polymer (n-1 subunits) + 41.257 ADP + 0.0079397 apoprotein + Produced biomass + 0.0079397 Cobinamide + 0.0079397 5,6-Dimethylbenzimidazole + 45.354 H2O + 41.2491 phosphate + 0.1849 Diphosphate in the cytosol. bio1, no gene assigned.
- 2 H+ [cytosol] + Menaquinol 8 [cytosol] + Nitrate [cytosol] -> H2O [cytosol] + 2 H+ [extracellular space] + Menaquinone 8 [cytosol] + Nitrite [cytosol]. Nitrate reductase (Menaquinol-8) (EC 1.7.99.4), encoded by 904753.3.467_1.peg or 904753.3.468_2.peg or 904753.3.469_4.peg or 904753.3.470_3.peg. MetaNetX MNXR69545.
- H+ + Menaquinol 8 + Trimethylamine N-oxide -> H2O + Menaquinone 8 + trimethylamine in the cytosol. Trimethylamine N-oxide reductase (menaquinol 8) (EC 1.6.6.9), no gene assigned. MetaNetX MNXR26708.
- 2-Demethylmenaquinone 8 + H+ + NADH -> 2-Demethylmenaquinol 8 + NAD+ in the cytosol. NADH dehydrogenase (demethylmenaquinone-8 & 0 protons) (EC 1.6.5.3), encoded by (SA21282_RS17300 or SA21282_RS17315) or SA21282_RS08530. MetaNetX MNXR26765.
- 2-Demethylmenaquinol 8 + H+ + Trimethylamine N-oxide -> 2-Demethylmenaquinone 8 + H2O + trimethylamine in the cytosol. Trimethylamine N-oxide reductase (demethylmenaquinol 8) (EC 1.6.6.9), no gene assigned. MetaNetX MNXR26771.